MetaCyc:NAD de novo biosynthesis I in an organism or community that the file does not name
Subsystem of Model Exported from COBRA Toolbox (emilpaulitz/PCM), a genome-scale metabolic model of an organism or community that the file does not name. It holds 6 reactions and 2 genes.

1. L-aspartate:oxygen oxidoreductase, EC 1.4.3.16
   O2, oxygen + Aspartate → Hydrogen peroxide + iminoaspartate  (chloroplast)
   Genes: ATBla_1_5G22680

2. Quinolinate synthase, EC 2.5.1.72
   glycerone phosphate + iminoaspartate → 2 H2O, water + Orthophosphate + H+, proton + quinolinate  (chloroplast)
   Genes: ATBla_1_5G49180

3. deamido-NAD+:L-glutamine amido-ligase (AMP-forming), EC 6.3.5.1
   H2O, water + Adenosine 5-triphosphate + Glutamine + Deamino-NAD+ → NAD+ + Diphosphate, Pyrophosphate + Adenosine 5-monophosphate + Glutamate + H+, proton  (chloroplast)
   Note: Evidence and GPR from Uniprot or BRENDA

4. quinolinic acid phosphoribosyltransferase, EC 2.4.2.19
   2 H+, proton + 5-Phosphoribosyl 1-pyrophosphate + quinolinate → CO2, carbon dioxide + Diphosphate, Pyrophosphate + Nicotinic acid ribonucleotide  (chloroplast)

5. ATP:nicotinamide-nucleotide adenylyltransferase, EC 2.7.7.1, 2.7.7.18
   Adenosine 5-triphosphate + H+, proton + Nicotinic acid ribonucleotide → Diphosphate, Pyrophosphate + Deamino-NAD+  (chloroplast)
   Note: Evidence and GPR from Uniprot or BRENDA

6. deamido-NAD+:ammonia ligase (AMP-forming), EC 6.3.1.5, 6.3.5.1
   Adenosine 5-triphosphate + Ammonia + Deamino-NAD+ → NAD+ + Diphosphate, Pyrophosphate + Adenosine 5-monophosphate + H+, proton  (chloroplast)
   Note: Evidence and GPR from Uniprot or BRENDA